HCT_15_Zielinski_2017_core (PhysiCelldFBA/dfba_sbml_models): Transport
Organism: Homo sapiens
7 reactions and 16 genes.
The model file names no subsystems; reactions are grouped by the subsystem or pathway that their identifiers have in BiGG, VMH, KEGG or MetaCyc, so a group may be only a fragment of its pathway.

- D-Glucose [extracellular space] <-> D-Glucose [cytosol]. glucose transport (uniport), encoded by SLC2A7 or SLC2A8 or SLC2A9 or SLC2A9 or SLC2A10 or SLC2A11 or SLC2A12 or SLC2A2 or SLC2A1 or SLC2A3 or SLC2A4 or SLC2A6 or SLC2A14.
- Ornithine [extracellular space] <-> Ornithine [cytosol]. ornithine transport via diffusion (extracellular to cytosol), encoded by SLC7A1 or SLC7A2 or SLC7A3.
- Ammonium [cytosol] <-> Ammonium [mitochondrion]. r0838, encoded by HIBCH.
- L-Malate [extracellular space] <-> L-Malate [cytosol]. MAL Lte, no gene assigned.
- L-2-Amino-3-oxobutanoate [cytosol] <-> L-2-Amino-3-oxobutanoate [mitochondrion]. 2AOBUTtm, no gene assigned.
- potassium [cytosol] -> potassium [extracellular space]. Kt, no gene assigned.
- R group 1 Coenzyme A homo sapiens [cytosol] <-> R group 1 Coenzyme A homo sapiens [endoplasmic reticulum]. R1coa_hs_ter, no gene assigned.